Cardiolipin Biosynthesis CL(i-14:0/i-12:0/i-15:0/i-24:0) (SMP0061825, PW062777)

Organism: Homo sapiens
Category: Disease

Description
Cardiolipin (CL) is an important component of the inner mitochondrial membrane where it constitutes about 20% of the total lipid composition. It is essential for the optimal function of numerous enzymes that are involved in mitochondrial energy metabolism. (Wikipedia) Cardiolipin biosynthesis occurs mainly in the mitochondria, but there also exists an alternative synthesis route for CDP-diacylglycerol that takes place in the endoplasmic reticulum. This second route may supplement this pathway. All membrane-localized enzymes are coloured dark green in the image. First, dihydroxyacetone phosphate (or glycerone phosphate) from glycolysis is used by the cytosolic enzyme glycerol-3-phosphate dehydrogenase [NAD(+)] to synthesize sn-glycerol 3-phosphate. Second, the mitochondrial outer membrane enzyme glycerol-3-phosphate acyltransferase esterifies an acyl-group to the sn-1 position of sn-glycerol 3-phosphate to form 1-acyl-sn-glycerol 3-phosphate (lysophosphatidic acid or LPA). Third, the enzyme 1-acyl-sn-glycerol-3-phosphate acyltransferase converts LPA into phosphatidic acid (PA or 1,2-diacyl-sn-glycerol 3-phosphate) by esterifying an acyl-group to the sn-2 position of the glycerol backbone. PA is then transferred to the inner mitochondrial membrane to continue cardiolipin synthesis. Fourth, magnesium-dependent phosphatidate cytidylyltransferase catalyzes the conversion of PA into CDP-diacylglycerol. Fifth, CDP-diacylglycerol--glycerol-3-phosphate 3-phosphatidyltransferase synthesizes phosphatidylglycerophosphate (PGP). Sixth, phosphatidylglycerophosphatase and protein-tyrosine phosphatase dephosphorylates PGP to form phosphatidylglycerol (PG). Last, cardiolipin synthase catalyzes the synthesis of cardiolipin by transferring a phosphatidyl group from a second CDP-diacylglycerol to PG. It requires a divalent metal cation cofactor. Newly synthesized cardiolipins undergo remodeling, a process carried out by the enzyme tafazzin. A mutated tafazzin gene disrupts this post-synthetic remodeling and causes Barth syndrome (BTHS), an X-linked human disease (PMID: 16973164). BTHS patients seem to lack acyl specificity and consequently, many potential cardiolipin species can exist (PMID: 16226238).

Reactions
1. NADH + Dihydroxyacetone phosphate + Hydrogen Ion => NAD + Glycerol 3-phosphate; catalysed by Glycerol-3-phosphate dehydrogenase [NAD(+)], cytoplasmic (GPD1)
2. Isotetradecanoyl-CoA + Glycerol 3-phosphate => Coenzyme A + LPA(i-14:0/0:0); catalysed by Glycerol-3-phosphate acyltransferase 1, mitochondrial (GPAM)
3. LPA(i-14:0/0:0) + Isododecanoyl-CoA => Coenzyme A + PA(i-14:0/i-12:0); catalysed by 1-acyl-sn-glycerol-3-phosphate acyltransferase epsilon (AGPAT5)
4. PA(i-14:0/i-12:0) + Cytidine triphosphate => CDP-DG(i-14:0/i-12:0) + Pyrophosphate; catalysed by Phosphatidate cytidylyltransferase 2 (CDS2); EC 2.7.7.41
5. CDP-DG(i-14:0/i-12:0) + Glycerol 3-phosphate => Cytidine monophosphate + PGP(i-14:0/i-12:0); catalysed by CDP-diacylglycerol--glycerol-3-phosphate 3-phosphatidyltransferase, mitochondrial (PGS1); EC 2.7.8.5
6. Water + PGP(i-14:0/i-12:0) => PG(i-14:0/i-12:0) + Phosphate; catalysed by Phosphatidylglycerophosphatase and protein-tyrosine phosphatase 1 (PTPMT1)
7. PG(i-14:0/i-12:0) + CDP-DG(i-15:0/i-24:0) => Cytidine monophosphate + CL(i-14:0/i-12:0/i-15:0/i-24:0); catalysed by Cardiolipin synthase (CRLS1)

Linked pathways
Glycolysis via Dihydroxyacetone phosphate

Proteins
Phosphatidate cytidylyltransferase 2 (CDS2, O95674); Cardiolipin synthase (CRLS1, Q9UJA2); CDP-diacylglycerol--glycerol-3-phosphate 3-phosphatidyltransferase, mitochondrial (PGS1, Q32NB8); Glycerol-3-phosphate acyltransferase 1, mitochondrial (GPAM, Q9HCL2); Glycerol-3-phosphate dehydrogenase [NAD(+)], cytoplasmic (GPD1, P21695); Phosphatidylglycerophosphatase and protein-tyrosine phosphatase 1 (PTPMT1, Q8WUK0); 1-acyl-sn-glycerol-3-phosphate acyltransferase epsilon (AGPAT5, Q9NUQ2)

Metabolites
CDP-DG(i-14:0/i-12:0); CDP-DG(i-15:0/i-24:0); CL(i-14:0/i-12:0/i-15:0/i-24:0); Coenzyme A; Cytidine monophosphate; Cytidine triphosphate; Dihydroxyacetone phosphate; Glycerol 3-phosphate; Hydrogen Ion; Isododecanoyl-CoA; Isotetradecanoyl-CoA; LPA(i-14:0/0:0); NAD; NADH; PA(i-14:0/i-12:0); PG(i-14:0/i-12:0); PGP(i-14:0/i-12:0); Phosphate; Pyrophosphate; Water

References
PMID 16678169, PMID 21173190, PMID 22409430, PMID 18238778, PMID 16460752, PMID 24549054, PMID 7772607, PMID 14702039, PMID 17974005